AGORA 1.03 Geobacillus stearothermophilus ATCC 7953: Inositol phosphate metabolism
Organism: Geobacillus stearothermophilus ATCC 7953
4 reactions and 2 genes.

1. Myo-Inositol 1-Phosphatase (MI1PP), EC 3.1.3.25
   H2O + 1D-myo-inositol 1-phosphate(2-) -> myo-inositol + phosphate  (cytosol)
   Genes: g.241233.CDS.2831

2. inositol 2 dehydrogenase (INS2D), EC 1.1.1.18
   myo-inositol + NAD+ -> 2-Inosose + H+ + NADH  (cytosol)
   Genes: g.241233.CDS.2408

3. Myo-Inositol 3-Phosphatase (MI3PP), EC 3.1.3.25
   H2O + 1D-myo-inositol 3-phosphate(2-) -> myo-inositol + phosphate  (cytosol)
   Genes: g.241233.CDS.2831

4. Myo-Inositol 4-Phosphatase (MI4PP), EC 3.1.3.25
   H2O + 1D-myo-inositol 4-phosphate(2-) -> myo-inositol + phosphate  (cytosol)
   Genes: g.241233.CDS.2831

Genes: g.241233.CDS.2408, g.241233.CDS.2831